AGORA2 Helicobacter pylori PeCan4: Aminosugar metabolism
Organism: Helicobacter pylori PeCan4
10 reactions and 12 genes.
Reactions are grouped by the subsystem they have in other AGORA2 strains.

- N-acetyl-D-glucosamine 6-phosphate(2-) ⇌ N-Acetyl-D-glucosamine 1-phosphate in the cytoplasm. Phosphoacetylglucosamine Mutase (EC 5.4.2.3), encoded by HPPC_RS05555 or WP_001172235.1.
- N-Acetyl-D-glucosamine 1-phosphate + H+ + UTP → Diphosphate + UDP-N-acetyl-alpha-D-glucosamine(2-) in the cytoplasm. UDP-N-Acetylglucosamine Diphosphorylase (EC 2.7.7.23), encoded by 765963.4.683_5_4.peg.
- UDP-N-acetyl-alpha-D-glucosamine(2-) ⇌ UDP-N-acetyl-D-galactosamine(2-) in the cytoplasm. UDP-N-Acetylglucosamine 4-Epimerase (EC 5.1.3.7), encoded by HPPC_RS05130 or WP_001186092.1.
- (R)-3-Hydroxytetradecanoyl-[acyl-carrier protein] + UDP-N-acetyl-alpha-D-glucosamine(2-) ⇌ acyl carrier protein + UDP-3-O-(3-hydroxytetradecanoyl)-N-acetylglucosamine in the cytoplasm. UDP-N-acetylglucosamine acyltransferase (EC 2.3.1.129), encoded by HPPC_RS06555 or WP_000034060.1.
- Phosphoenolpyruvate + UDP-N-acetyl-alpha-D-glucosamine(2-) ⇌ phosphate + UDP-N-acetyl-3-O-(1-carboxyvinyl)-D-glucosamine in the cytoplasm. UDP-N-acetylglucosamine 1-carboxyvinyltransferase (EC 2.5.1.7), encoded by WP_000346518.1 or HPPC_RS03390.
- N-acetyl-D-mannosamine 6-phosphate(2-) + H2O + Phosphoenolpyruvate → N-Acetylneuraminate 9-phosphate + phosphate in the cytoplasm. N-Acetylneuraminate 9-Phosphate Pyruvate-Lyase (Pyruvate-Phosphorylating) (EC 2.5.1.57), encoded by WP_000655166.1.
- N-acetyl-D-mannosamine + H2O + Phosphoenolpyruvate → N-acetylneuraminate + phosphate in the cytoplasm. N-acetylneuraminate synthase (EC 2.5.1.56, 4.1.3.19), encoded by WP_000655166.1.
- N-acetylneuraminate + CTP → CMP-N-acetyl-beta-neuraminate(2-) + Diphosphate in the cytoplasm. CMP Sialic Acid Synthase (EC 2.7.7.43), encoded by HPPC_RS01600.
- UDP-glucosamine ⇌ UDP-galactosamine in the cytoplasm. UDPglucosamine 4-epimerase, encoded by WP_001186092.1 or HPPC_RS05130.
- D-Fructose 6-phosphate + L-glutamine → D-Glucosamine 6-phosphate + L-glutamate in the cytoplasm. Glutamine-Fructose-6-Phosphate Transaminase (EC 2.6.1.16), encoded by 765963.4.1519.peg.